EMBL GEMs Bifidobacterium angulatum DSM 20098 JCM 7096: Transport, Inner Membrane
Organism: Bifidobacterium angulatum DSM 20098 JCM 7096
78 reactions and 31 genes.
The model file names no subsystems; reactions are grouped by the subsystem or pathway that their identifiers have in BiGG, VMH, KEGG or MetaCyc, so a group may be only a fragment of its pathway.

reaction | equation | compartment | EC | gene rule | PMID
2AGPA120tipp: 2-Acyl-sn-glycero-3-phosphatidate (n-C12:0) transporter via facilitated diffusion (periplasm) | 2-dodecanoyl-sn-glycerol 3-phosphate [periplasm] -> 2-dodecanoyl-sn-glycerol 3-phosphate [cytosol] | several | - | - | -
2AGPA181tipp: 2-Acyl-sn-glycero-3-phosphatidate (n-C18:1) transporter via facilitated diffusion (periplasm) | 2-octadec-11-enoyl-sn-glycerol 3-phosphate [periplasm] -> 2-octadec-11-enoyl-sn-glycerol 3-phosphate [cytosol] | several | - | - | -
2AGPE120tipp: 2-Acyl-sn-glycero-3-phosphoethanolamine (n-C12:0) transporter via facilitated diffusion (periplasm) | 2-Acyl-sn-glycero-3-phosphoethanolamine (n-C12:0) [periplasm] -> 2-Acyl-sn-glycero-3-phosphoethanolamine (n-C12:0) [cytosol] | several | - | - | -
2AGPE140tipp: 2-Acyl-sn-glycero-3-phosphoethanolamine (n-C14:0) transporter via facilitated diffusion (periplasm) | 2-Acyl-sn-glycero-3-phosphoethanolamine (n-C14:0) [periplasm] -> 2-Acyl-sn-glycero-3-phosphoethanolamine (n-C14:0) [cytosol] | several | - | - | -
2AGPE141tipp: 2-Acyl-sn-glycero-3-phosphoethanolamine (n-C14:1) transporter via facilitated diffusion (periplasm) | 2-Acyl-sn-glycero-3-phosphoethanolamine (n-C14:1) [periplasm] -> 2-Acyl-sn-glycero-3-phosphoethanolamine (n-C14:1) [cytosol] | several | - | - | -
2AGPE160tipp: 2-Acyl-sn-glycero-3-phosphoethanolamine (n-C16:0) transporter via facilitated diffusion (periplasm) | 2-Acyl-sn-glycero-3-phosphoethanolamine (n-C16:0) [periplasm] -> 2-Acyl-sn-glycero-3-phosphoethanolamine (n-C16:0) [cytosol] | several | - | - | -
2AGPE161tipp: 2-Acyl-sn-glycero-3-phosphoethanolamine (n-C16:1) transporter via facilitated diffusion (periplasm) | 2-Acyl-sn-glycero-3-phosphoethanolamine (n-C16:1) [periplasm] -> 2-Acyl-sn-glycero-3-phosphoethanolamine (n-C16:1) [cytosol] | several | - | - | -
2AGPE180tipp: 2-Acyl-sn-glycero-3-phosphoethanolamine (n-C18:0) transporter via facilitated diffusion (periplasm) | 2-Acyl-sn-glycero-3-phosphoethanolamine (n-C18:0) [periplasm] -> 2-Acyl-sn-glycero-3-phosphoethanolamine (n-C18:0) [cytosol] | several | - | - | -
2AGPE181tipp: 2-Acyl-sn-glycero-3-phosphoethanolamine (n-C18:1) transporter via facilitated diffusion (periplasm) | 2-Acyl-sn-glycero-3-phosphoethanolamine (n-C18:1) [periplasm] -> 2-Acyl-sn-glycero-3-phosphoethanolamine (n-C18:1) [cytosol] | several | - | - | -
2AGPG140tipp: 2-Acyl-sn-glycero-3-phosphoglycerol (n-C14:0) transporter via facilitated diffusion (periplasm) | 2-Acyl-sn-glycero-3-phosphoglycerol (n-C14:0) [periplasm] -> 2-Acyl-sn-glycero-3-phosphoglycerol (n-C14:0) [cytosol] | several | - | - | -
2AGPG141tipp: 2-Acyl-sn-glycero-3-phosphoglycerol (n-C14:1) transporter via facilitated diffusion (periplasm) | 2-Acyl-sn-glycero-3-phosphoglycerol (n-C14:1) [periplasm] -> 2-Acyl-sn-glycero-3-phosphoglycerol (n-C14:1) [cytosol] | several | - | - | -
2AGPG160tipp: 2-Acyl-sn-glycero-3-phosphoglycerol (n-C16:0) transporter via facilitated diffusion (periplasm) | 2-Acyl-sn-glycero-3-phosphoglycerol (n-C16:0) [periplasm] -> 2-Acyl-sn-glycero-3-phosphoglycerol (n-C16:0) [cytosol] | several | - | - | -
2AGPG161tipp: 2-Acyl-sn-glycero-3-phosphoglycerol (n-C16:1) transporter via facilitated diffusion (periplasm) | 2-Acyl-sn-glycero-3-phosphoglycerol (n-C16:1) [periplasm] -> 2-Acyl-sn-glycero-3-phosphoglycerol (n-C16:1) [cytosol] | several | - | - | -
2AGPG180tipp: 2-Acyl-sn-glycero-3-phosphoglycerol (n-C18:0) transporter via facilitated diffusion (periplasm) | 2-Acyl-sn-glycero-3-phosphoglycerol (n-C18:0) [periplasm] -> 2-Acyl-sn-glycero-3-phosphoglycerol (n-C18:0) [cytosol] | several | - | - | -
4HOXPACt2pp: 4 hydroxyphenylacetate transport in via proton symport periplasm | H+ [periplasm] + 4-Hydroxyphenylacetate [periplasm] -> H+ [cytosol] + 4-Hydroxyphenylacetate [cytosol] | several | - | - | -
ADEt2rpp: Adenine transport via proton symport (reversible) (periplasm) | Adenine [periplasm] + H+ [periplasm] <-> Adenine [cytosol] + H+ [cytosol] | several | - | BBAG_RS01290 [WP_033508900_1] | -
ALAALAabcpp: D-alanyl-D-alanine (DalaDala) transport via ABC system (periplasm) | ATP [cytosol] + H2O [cytosol] + D-Alanyl-D-alanine [periplasm] -> ADP [cytosol] + D-Alanyl-D-alanine [cytosol] + H+ [cytosol] + Phosphate [cytosol] | several | - | BBAG_RS02230 [WP_003825698_1] and BBAG_RS02245 [WP_003825701_1] and BBAG_RS02250 [WP_003825704_1] and BBAG_RS03035 [WP_003825951_1] and WP_033508601.1 | -
ALAt2pp: L-alanine transport in via proton symport (periplasm) | L-Alanine [periplasm] + H+ [periplasm] -> L-Alanine [cytosol] + H+ [cytosol] | several | - | BBAG_RS07255 [WP_003825042_1] | -
ARBt3ipp: L-arabinose transport via proton antiport (periplasm) | L-Arabinose [cytosol] + H+ [periplasm] -> H+ [cytosol] + L-Arabinose [periplasm] | several | - | BBAG_RS06570 [WP_003827217_1] | -
ARGabcpp: L-arginine transport via ABC system (periplasm) | ATP [cytosol] + H2O [cytosol] + L-Arginine [periplasm] -> ADP [cytosol] + L-Arginine [cytosol] + H+ [cytosol] + Phosphate [cytosol] | several | 3.6.3.21 | BBAG_RS03165 [WP_003826010_1] and BBAG_RS03170 [WP_033508345_1] | -
ASNt2rpp: L-asparagine reversible transport via proton symport (periplasm) | L-Asparagine [periplasm] + H+ [periplasm] <-> L-Asparagine [cytosol] + H+ [cytosol] | several | - | WP_003825152.1 | -
BALAt2pp: Beta-alanine transport in via proton symport (periplasm) | Beta-Alanine [periplasm] + H+ [periplasm] -> Beta-Alanine [cytosol] + H+ [cytosol] | several | - | BBAG_RS07255 [WP_003825042_1] | -
CGLYabcpp: L-Cysteinylglycine (Cys-Gly) transport via ABC system (periplasm) | ATP [cytosol] + H2O [cytosol] + Cys-Gly [periplasm] -> ADP [cytosol] + Cys-Gly [cytosol] + H+ [cytosol] + Phosphate [cytosol] | several | - | BBAG_RS02230 [WP_003825698_1] and BBAG_RS02245 [WP_003825701_1] and BBAG_RS02250 [WP_003825704_1] and BBAG_RS03035 [WP_003825951_1] and WP_033508601.1 | -
CUabcpp: Copper transport via ABC system (periplasm) | ATP [cytosol] + H2O [cytosol] + Cu2+ [periplasm] -> ADP [cytosol] + Cu2+ [cytosol] + H+ [cytosol] + Phosphate [cytosol] | several | 3.6.3.4 | BBAG_RS07700 [WP_033508713_1] | -
DALAt2pp: D-alanine transport in via proton symport (periplasm) | D-Alanine [periplasm] + H+ [periplasm] -> D-Alanine [cytosol] + H+ [cytosol] | several | - | BBAG_RS07255 [WP_003825042_1] | -
DARBt3ipp: D-arabinose transport via proton antiport (periplasm) | H+ [periplasm] + D Arabinose [cytosol] -> H+ [cytosol] + D Arabinose [periplasm] | several | - | BBAG_RS05910 [WP_003826947_1] or BBAG_RS06570 [WP_003827217_1] | -
DSERt2pp: D-serine transport in via proton symport (periplasm) | H+ [periplasm] + D-Serine [periplasm] -> H+ [cytosol] + D-Serine [cytosol] | several | - | BBAG_RS07255 [WP_003825042_1] | -
FE2Gabcpp: Iron (II) transport via ABC system (GTP) (periplasm) | GTP [cytosol] + H2O [cytosol] + Fe2+ [periplasm] -> Fe2+ [cytosol] + GDP [cytosol] + H+ [cytosol] + Phosphate [cytosol] | several | - | WP_003826465.1 | -
FE3Gabcpp: Iron (III) transport via ABC system (GTP) (periplasm) | GTP [cytosol] + H2O [cytosol] + Fe3+ [periplasm] -> Fe3+ [cytosol] + GDP [cytosol] + H+ [cytosol] + Phosphate [cytosol] | several | - | WP_003826465.1 | -
FEENTER2tpp: Enterochelin transport2 via ABC system periplasm | ATP [cytosol] + Enterochelin [cytosol] + H2O [cytosol] -> ADP [cytosol] + H+ [cytosol] + Phosphate [cytosol] + Enterochelin [periplasm] | several | - | BBAG_RS05675 [WP_003826890_1] | -
GLNabcpp: L-glutamine transport via ABC system (periplasm) | ATP [cytosol] + H2O [cytosol] + L-Glutamine [periplasm] -> ADP [cytosol] + L-Glutamine [cytosol] + H+ [cytosol] + Phosphate [cytosol] | several | 3.6.3.21 | BBAG_RS03165 [WP_003826010_1] and BBAG_RS03170 [WP_033508345_1] | -
GLYCtpp: Glycerol transport via channel (periplasm) | Glycerol [cytosol] <-> Glycerol [periplasm] | several | - | none (spontaneous) | -
GLYt2pp: Glycine transport in via proton symport (periplasm) | Glycine [periplasm] + H+ [periplasm] -> Glycine [cytosol] + H+ [cytosol] | several | - | BBAG_RS07255 [WP_003825042_1] | -
H2Otpp: H2O transport via diffusion (periplasm) | H2O [periplasm] <-> H2O [cytosol] | several | - | BBAG_RS04155 [WP_033508148_1] (can also be spontaneous) | -
H2tpp: Hydrogen transport diffusion (periplasm) | H2 [periplasm] <-> H2 [cytosol] | several | - | none (spontaneous) | -
HISabcpp: L-histidine transport via ABC system (periplasm) | ATP [cytosol] + H2O [cytosol] + L-Histidine [periplasm] -> ADP [cytosol] + H+ [cytosol] + L-Histidine [cytosol] + Phosphate [cytosol] | several | 3.6.3.21 | BBAG_RS03165 [WP_003826010_1] and BBAG_RS03170 [WP_033508345_1] | -
HISt2rpp: L-histidine reversible transport via proton symport (periplasm) | H+ [periplasm] + L-Histidine [periplasm] <-> H+ [cytosol] + L-Histidine [cytosol] | several | - | BBAG_RS07210 [WP_003825028_1] | -
LCTSt3ipp: Lactose transport via proton aniport (periplasm) | Lactose [cytosol] + H+ [periplasm] -> H+ [cytosol] + Lactose [periplasm] | several | - | BBAG_RS06570 [WP_003827217_1] | -
LYSabcpp: L-lysine transport via ABC system (periplasm) | ATP [cytosol] + H2O [cytosol] + L-Lysine [periplasm] -> ADP [cytosol] + H+ [cytosol] + L-Lysine [cytosol] + Phosphate [cytosol] | several | 3.6.3.21 | BBAG_RS03165 [WP_003826010_1] and BBAG_RS03170 [WP_033508345_1] | -
MMETt2pp: S-methylmethionine permease (periplasm) | H+ [periplasm] + S-Methyl-L-methionine [periplasm] -> H+ [cytosol] + S-Methyl-L-methionine [cytosol] | several | - | WP_003825513.1 | -
MNt2pp: Manganese (Mn+2) transport in via proton symport (periplasm) | H+ [periplasm] + Mn2+ [periplasm] -> H+ [cytosol] + Mn2+ [cytosol] | several | - | WP_003827562.1 | -
PA120abcpp: Phosphatidate transport via ABC system (n-C12:0, periplasm) | ATP [cytosol] + H2O [cytosol] + 1,2-didodecanoyl-sn-glycerol 3-phosphate [cytosol] -> ADP [cytosol] + H+ [cytosol] + Phosphate [cytosol] + 1,2-didodecanoyl-sn-glycerol 3-phosphate [periplasm] | several | - | BBAG_RS04500 [WP_003826498_1] | -
PA181abcpp: Phosphatidate transport via ABC system (n-C18:1, periplasm) | ATP [cytosol] + H2O [cytosol] + 1,2-dioctadec-11-enoyl-sn-glycerol 3-phosphate [cytosol] -> ADP [cytosol] + H+ [cytosol] + Phosphate [cytosol] + 1,2-dioctadec-11-enoyl-sn-glycerol 3-phosphate [periplasm] | several | - | BBAG_RS04500 [WP_003826498_1] | -
PE120abcpp: Phosphatidylethanolamine transport via ABC system (n-C12:0, periplasm) | ATP [cytosol] + H2O [cytosol] + Phosphatidylethanolamine (didodecanoyl, n-C12:0) [cytosol] -> ADP [cytosol] + H+ [cytosol] + Phosphate [cytosol] + Phosphatidylethanolamine (didodecanoyl, n-C12:0) [periplasm] | several | - | BBAG_RS07225 [WP_003825034_1] or BBAG_RS04500 [WP_003826498_1] | -
PE140abcpp: Phosphatidylethanolamine transport via ABC system (n-C14:0, periplasm) | ATP [cytosol] + H2O [cytosol] + Phosphatidylethanolamine (ditetradecanoyl, n-C14:0) [cytosol] -> ADP [cytosol] + H+ [cytosol] + Phosphate [cytosol] + Phosphatidylethanolamine (ditetradecanoyl, n-C14:0) [periplasm] | several | - | BBAG_RS04500 [WP_003826498_1] | -
PE141abcpp: Phosphatidylethanolamine transport via ABC system (n-C14:1, periplasm) | ATP [cytosol] + H2O [cytosol] + Phosphatidylethanolamine (ditetradec-7-enoyl, n-C14:1) [cytosol] -> ADP [cytosol] + H+ [cytosol] + Phosphate [cytosol] + Phosphatidylethanolamine (ditetradec-7-enoyl, n-C14:1) [periplasm] | several | - | BBAG_RS04500 [WP_003826498_1] | -
PE160abcpp: Phosphatidylethanolamine transport via ABC system (n-C16:0, periplasm) | ATP [cytosol] + H2O [cytosol] + Phosphatidylethanolamine (dihexadecanoyl, n-C16:0) [cytosol] -> ADP [cytosol] + H+ [cytosol] + Phosphate [cytosol] + Phosphatidylethanolamine (dihexadecanoyl, n-C16:0) [periplasm] | several | - | BBAG_RS07225 [WP_003825034_1] or BBAG_RS04500 [WP_003826498_1] | -
PE161abcpp: Phosphatidylethanolamine transport via ABC system (n-C16:1, periplasm) | ATP [cytosol] + H2O [cytosol] + Phosphatidylethanolamine (dihexadec-9enoyl, n-C16:1) [cytosol] -> ADP [cytosol] + H+ [cytosol] + Phosphate [cytosol] + Phosphatidylethanolamine (dihexadec-9enoyl, n-C16:1) [periplasm] | several | - | BBAG_RS07225 [WP_003825034_1] or BBAG_RS04500 [WP_003826498_1] | -
PE180abcpp: Phosphatidylethanolamine transport via ABC system (n-C18:0, periplasm) | ATP [cytosol] + H2O [cytosol] + Phosphatidylethanolamine (dioctadecanoyl, n-C18:0) [cytosol] -> ADP [cytosol] + H+ [cytosol] + Phosphate [cytosol] + Phosphatidylethanolamine (dioctadecanoyl, n-C18:0) [periplasm] | several | - | BBAG_RS07225 [WP_003825034_1] or BBAG_RS04500 [WP_003826498_1] | -
PE181abcpp: Phosphatidylethanolamine transport via ABC system (n-C18:1, periplasm) | ATP [cytosol] + H2O [cytosol] + Phosphatidylethanolamine (dioctadec-11-enoyl, n-C18:1) [cytosol] -> ADP [cytosol] + H+ [cytosol] + Phosphate [cytosol] + Phosphatidylethanolamine (dioctadec-11-enoyl, n-C18:1) [periplasm] | several | - | BBAG_RS07225 [WP_003825034_1] or BBAG_RS04500 [WP_003826498_1] | -
PG140abcpp: Phosphatidylglycerol transport via ABC system (n-C14:0, periplasm) | ATP [cytosol] + H2O [cytosol] + Phosphatidylglycerol (ditetradecanoyl, n-C14:0) [cytosol] -> ADP [cytosol] + H+ [cytosol] + Phosphate [cytosol] + Phosphatidylglycerol (ditetradecanoyl, n-C14:0) [periplasm] | several | - | BBAG_RS04500 [WP_003826498_1] | -
PG141abcpp: Phosphatidylglycerol transport via ABC system (n-C14:1, periplasm) | ATP [cytosol] + H2O [cytosol] + Phosphatidylglycerol (ditetradec-7-enoyl, n-C14:1) [cytosol] -> ADP [cytosol] + H+ [cytosol] + Phosphate [cytosol] + Phosphatidylglycerol (ditetradec-7-enoyl, n-C14:1) [periplasm] | several | - | BBAG_RS04500 [WP_003826498_1] | -
PG160abcpp: Phosphatidylglycerol transport via ABC system (n-C16:0, periplasm) | ATP [cytosol] + H2O [cytosol] + Phosphatidylglycerol (dihexadecanoyl, n-C16:0) [cytosol] -> ADP [cytosol] + H+ [cytosol] + Phosphate [cytosol] + Phosphatidylglycerol (dihexadecanoyl, n-C16:0) [periplasm] | several | - | BBAG_RS04500 [WP_003826498_1] | -
PG161abcpp: Phosphatidylglycerol transport via ABC system (n-C16:1, periplasm) | ATP [cytosol] + H2O [cytosol] + Phosphatidylglycerol (dihexadec-9-enoyl, n-C16:1) [cytosol] -> ADP [cytosol] + H+ [cytosol] + Phosphate [cytosol] + Phosphatidylglycerol (dihexadec-9-enoyl, n-C16:1) [periplasm] | several | - | BBAG_RS04500 [WP_003826498_1] | -
PG180abcpp: Phosphatidylglycerol transport via ABC system (n-C18:0, periplasm) | ATP [cytosol] + H2O [cytosol] + Phosphatidylglycerol (dioctadecanoyl, n-C18:0) [cytosol] -> ADP [cytosol] + H+ [cytosol] + Phosphate [cytosol] + Phosphatidylglycerol (dioctadecanoyl, n-C18:0) [periplasm] | several | - | BBAG_RS04500 [WP_003826498_1] | -
PGP140abcpp: Phosphatidylglycerophosphate transport via ABC system (n-C14:0, periplasm) | ATP [cytosol] + H2O [cytosol] + Phosphatidylglycerophosphate (ditetradecanoyl, n-C14:0) [cytosol] -> ADP [cytosol] + H+ [cytosol] + Phosphate [cytosol] + Phosphatidylglycerophosphate (ditetradecanoyl, n-C14:0) [periplasm] | several | - | BBAG_RS04500 [WP_003826498_1] | -
PGP141abcpp: Phosphatidylglycerophosphate transport via ABC system (n-C14:1, periplasm) | ATP [cytosol] + H2O [cytosol] + Phosphatidylglycerophosphate (ditetradec-7-enoyl, n-C14:1) [cytosol] -> ADP [cytosol] + H+ [cytosol] + Phosphate [cytosol] + Phosphatidylglycerophosphate (ditetradec-7-enoyl, n-C14:1) [periplasm] | several | - | BBAG_RS04500 [WP_003826498_1] | -
PGP160abcpp: Phosphatidylglycerophosphate transport via ABC system (n-C16:0, periplasm) | ATP [cytosol] + H2O [cytosol] + Phosphatidylglycerophosphate (dihexadecanoyl, n-C16:0) [cytosol] -> ADP [cytosol] + H+ [cytosol] + Phosphate [cytosol] + Phosphatidylglycerophosphate (dihexadecanoyl, n-C16:0) [periplasm] | several | - | BBAG_RS07225 [WP_003825034_1] or BBAG_RS04500 [WP_003826498_1] | -
PGP161abcpp: Phosphatidylglycerophosphate transport via ABC system (n-C16:1, periplasm) | ATP [cytosol] + H2O [cytosol] + Phosphatidylglycerophosphate (dihexadec-9-enoyl, n-C16:1) [cytosol] -> ADP [cytosol] + H+ [cytosol] + Phosphate [cytosol] + Phosphatidylglycerophosphate (dihexadec-9-enoyl, n-C16:1) [periplasm] | several | - | BBAG_RS07225 [WP_003825034_1] or BBAG_RS04500 [WP_003826498_1] | -
PGP180abcpp: Phosphatidylglycerophosphate transport via ABC system (n-C18:0, periplasm) | ATP [cytosol] + H2O [cytosol] + Phosphatidylglycerophosphate (dioctadecanoyl, n-C18:0) [cytosol] -> ADP [cytosol] + H+ [cytosol] + Phosphate [cytosol] + Phosphatidylglycerophosphate (dioctadecanoyl, n-C18:0) [periplasm] | several | - | BBAG_RS07225 [WP_003825034_1] or BBAG_RS04500 [WP_003826498_1] | -
PHEt2rpp: L-phenylalanine reversible transport via proton symport (periplasm) | H+ [periplasm] + L-Phenylalanine [periplasm] <-> H+ [cytosol] + L-Phenylalanine [cytosol] | several | - | BBAG_RS07210 [WP_003825028_1] or yddG [WP_003825136_1] | -
PPAt4pp: Na+/Propionate symporter (periplasm) | Sodium [periplasm] + Propionate (n-C3:0) [periplasm] -> Sodium [cytosol] + Propionate (n-C3:0) [cytosol] | several | - | WP_003825211.1 | -
PROt2rpp: L-proline reversible transport via proton symport (periplasm) | H+ [periplasm] + L-Proline [periplasm] <-> H+ [cytosol] + L-Proline [cytosol] | several | - | - | -
PROt4pp: Na+/Proline-L symporter (periplasm) | Sodium [periplasm] + L-Proline [periplasm] -> Sodium [cytosol] + L-Proline [cytosol] | several | - | WP_003825211.1 | -
SALCHS4abcpp: Salmochelin S4 transport via ABC system periplasm | ATP [cytosol] + H2O [cytosol] + Salmochelin-S4 [cytosol] -> ADP [cytosol] + H+ [cytosol] + Phosphate [cytosol] + Salmochelin-S4 [periplasm] | several | - | BBAG_RS05675 [WP_003826890_1] | -
SERt2rpp: L-serine reversible transport via proton symport (periplasm) | H+ [periplasm] + L-Serine [periplasm] <-> H+ [cytosol] + L-Serine [cytosol] | several | - | - | -
SERt4pp: L-serine via sodium symport (periplasm) | Sodium [periplasm] + L-Serine [periplasm] -> Sodium [cytosol] + L-Serine [cytosol] | several | - | sstT [WP_033508153_1] | -
THRt2rpp: L-threonine reversible transport via proton symport (periplasm) | H+ [periplasm] + L-Threonine [periplasm] <-> H+ [cytosol] + L-Threonine [cytosol] | several | - | - | -
THRt4pp: L-threonine  via sodium symport (periplasm) | Sodium [periplasm] + L-Threonine [periplasm] -> Sodium [cytosol] + L-Threonine [cytosol] | several | - | sstT [WP_033508153_1] | -
TRPt2rpp: L-tryptophan reversible transport via proton symport (periplasm) | H+ [periplasm] + L-Tryptophan [periplasm] <-> H+ [cytosol] + L-Tryptophan [cytosol] | several | - | BBAG_RS07210 [WP_003825028_1] or yddG [WP_003825136_1] | -
TYRt2rpp: L-tyrosine reversible transport via proton symport (periplasm) | H+ [periplasm] + L-Tyrosine [periplasm] <-> H+ [cytosol] + L-Tyrosine [cytosol] | several | - | BBAG_RS07210 [WP_003825028_1] or yddG [WP_003825136_1] | -
URAt2pp: Uracil transport in via proton symport (periplasm) | H+ [periplasm] + Uracil [periplasm] -> H+ [cytosol] + Uracil [cytosol] | several | - | BBAG_RS04685 [WP_047750112_1] | -
ABUTt2pp: 4-aminobutyrate transport in via proton symport (periplasm) | 4-Aminobutanoate [periplasm] + H+ [periplasm] -> 4-Aminobutanoate [cytosol] + H+ [cytosol] | several | - | - | -
GLUABUTt7pp: 4-aminobutyrate/glutamate antiport (periplasm) | 4-Aminobutanoate [cytosol] + L-Glutamate [periplasm] <-> L-Glutamate [cytosol] + 4-Aminobutanoate [periplasm] | several | - | WP_003825766.1 | -
GTHRDabc2pp: Glutathione export via ABC system (cytoplasm to periplasm) | ATP [cytosol] + Reduced glutathione [cytosol] + H2O [cytosol] -> ADP [cytosol] + H+ [cytosol] + Phosphate [cytosol] + Reduced glutathione [periplasm] | several | - | - | -
GTHRDabcpp: Reduced glutathione via ABC system (periplasm) | ATP [cytosol] + H2O [cytosol] + Reduced glutathione [periplasm] -> ADP [cytosol] + Reduced glutathione [cytosol] + H+ [cytosol] + Phosphate [cytosol] | several | - | (BBAG_RS00495 [WP_003825463_1] and BBAG_RS02845 [WP_003825885_1] and BBAG_RS03035 [WP_003825951_1] and BBAG_RS03030 [WP_033508220_1]) or (BBAG_RS02845 [WP_003825885_1] and BBAG_RS03035 [WP_003825951_1] and BBAG_RS03570 [WP_003826191_1] and BBAG_RS03030 [WP_033508220_1]) | -
MELIBt2pp: Melibiose transport in via symport (periplasm) | H+ [periplasm] + Melibiose [periplasm] -> H+ [cytosol] + Melibiose [cytosol] | several | - | BBAG_RS00320 [WP_081443747_1] | -
MELIBt3ipp: Melibiose transport in via antiport (periplasm) | Melibiose [cytosol] + H+ [periplasm] -> H+ [cytosol] + Melibiose [periplasm] | several | - | BBAG_RS06570 [WP_003827217_1] | -